One subsystem of Model Exported from COBRA Toolbox (SBRCNottingham/CnecatorGSM), a genome-scale metabolic model of Cupriavidus necator H16: 6 reactions and 8 genes.
The model file names no subsystems; reactions are grouped by the subsystem or pathway that their identifiers have in BiGG, VMH, KEGG or MetaCyc, so a group may be only a fragment of its pathway.

1. ASPARTATEKIN-RXN, EC 2.7.2.4
   ATP + L-aspartate <=> ADP + L-aspartyl-4-phosphate  (cytosol)
   Genes: lysC

2. THRESYN-RXN, EC 4.2.3.1
   O-phospho-L-homoserine + H2O <=> phosphate + L-threonine  (cytosol)
   Genes: thrC or h16_B0301

3. SUCCDIAMINOPIMDESUCC-RXN, EC 3.5.1.18
   H2O + N-succinyl-L,L-2,6-diaminopimelate <=> succinate + L,L-diaminopimelate  (cytosol)
   Genes: dapE

4. DIAMINOPIMEPIM-RXN, EC 5.1.1.7
   L,L-diaminopimelate <=> meso-diaminopimelate  (cytosol)
   Genes: dapF

5. DIAMINOPIMDECARB-RXN, EC 4.1.1.20
   H+ + meso-diaminopimelate <=> L-lysine + CO2  (cytosol)
   Genes: lysA or lysA2

6. TETHYDPICSUCC-RXN, EC 2.3.1.117
   H2O + (S)-2,3,4,5-tetrahydrodipicolinate + succinyl-CoA <=> CoA + N-succinyl-2-amino-6-ketopimelate  (cytosol)
   Genes: dapD

Genes: lysC, dapF, lysA, lysA2, thrC, h16_B0301, dapE, dapD

Subsystem: Threonine and Lysine Metabolism